model_rs_dm (Subasree514/Flux_Simulations): L-leucine degradation I
Organism: an organism or community that the file does not name
3 reactions.

reaction | equation | compartment | EC | gene rule | PMID
2KETO-4METHYL-PENTANOATE-DEHYDROG-RXN:NIL | 2K-4CH3-PENTANOATE + CO-A + NAD → CARBON-DIOXIDE + ISOVALERYL-COA + NADH | mitochondrion | - | - | -
METHYLCROTONYL-COA-CARBOXYLASE-RXN:Methylcrotonyl-CoA carboxylase | 3-METHYL-CROTONYL-COA + ATP + H2CO3 → ADP + H+ + Pi + TRANS-3-METHYL-GLUTACONYL-COA | mitochondrion | 6.4.1.4 | - | -
METHYLGLUTACONYL-COA-HYDRATASE-RXN:Methylglutaconyl-CoA hydratase | TRANS-3-METHYL-GLUTACONYL-COA + H2O → 3-HYDROXY-3-METHYL-GLUTARYL-COA | mitochondrion | 4.2.1.18 | - | -